One subsystem of AGORA2 Escherichia coli EC1848, a genome-scale metabolic model of Escherichia coli EC1848, version 2.01: 3 reactions and 12 genes.

- 2 H+ + 2 superoxide => Hydrogen peroxide + O2 in the cytosol. Superoxide Dismutase (EC 1.15.1.1), encoded by BC05_RS01790 or (WP_000007283.1 or BC05_RS13965) or (BC05_RS18645 or BC05_RS14010) or WP_001297064.1 or WP_001296937.1.
- Hydrogen peroxide + Reduced thioredoxin => 2 H2O + Oxidized thioredoxin in the cytosol. hydrogen peroxide reductase (thioredoxin) (EC 1.11.1.7), encoded by BC05_RS02410.
- 2 Hydrogen peroxide => 2 H2O + O2 in the cytosol. Hydrogen-Peroxide:Hydrogen-Peroxide Oxidoreductase Ec:1.11.1.6, encoded by (BC05_RS01585 or BC05_RS13590 or WP_000488340.1 or BC05_RS00145) or (WP_000488340.1 or BC05_RS00145 or BC05_RS13590 or BC05_RS01585).

Genes: BC05_RS01790, WP_000007283.1, BC05_RS13965, BC05_RS18645, BC05_RS14010, WP_001297064.1, WP_001296937.1, BC05_RS02410, BC05_RS01585, BC05_RS13590, WP_000488340.1, BC05_RS00145

Subsystem: ROS detoxification